Path2Models BMID000000142209: Nicotinate and nicotinamide metabolism
Organism: Shimwellia blattae (strain ATCC 29907 / DSM 4481 / JCM 1650 / NBRC 105725 / CDC 9005-74)
20 reactions and 19 genes.
The model assigns no subsystems; reactions are grouped by the KEGG pathway of their KEGG reaction, so a group may be only a fragment of its pathway. Arrows are two-way because the pipeline did not curate directions.

reaction | equation | compartment | EC | gene rule | PMID
MNXR3385_i: Maleate cis-trans-isomerase | fumarate(2-) <=> maleate(2-) | intracellular | 5.2.1.1 | EBL_c27830 | -
MNXR60407_i: L-aspartate:NADP+ oxidoreductase (deaminating) | H(+) + H(+) + Iminoaspartate + NADPH <=> L-aspartate(1-) + NADP(+) | intracellular | 1.4.1.21 | EBL_c05930 or EBL_c09890 | -
MNXR55081_i: L-aspartate:NAD+ oxidoreductase (deaminating) | H(+) + H(+) + NADH(2-) + Iminoaspartate <=> L-aspartate(1-) + NAD(+) | intracellular | 1.4.1.21 | EBL_c05930 or EBL_c09890 | -
MNXR55085_i: L-aspartate:oxygen oxidoreductase | H(+) + hydrogen peroxide + Iminoaspartate <=> dioxygen + L-aspartate(1-) | intracellular | 1.4.3.16 | EBL_c09890 or EBL_c05930 | -
MNXR3769_i: deamido-NAD+:ammonia ligase (AMP-forming) | H(+) + diphosphate(3-) + AMP + NAD(+) <=> NH4(+) + ATP + deamido-NAD(2-) | intracellular | 6.3.1.5, 6.3.5.1 | EBL_c15750 | -
MNXR1659_i: Deamino-NAD+ nucleotidohydrolase | H2O + deamido-NAD(2-) <=> 2 H(+) + AMP + nicotinate beta-D-ribonucleotide | intracellular | 3.6.1.22, 3.6.1.9 | EBL_c37110 | -
MNXR55770_i: Nicotinate-nucleotide:pyrophosphate phosphoribosyltransferase (carboxylating) | 2 H(+) + 5-phosphoribosyl diphosphate + quinolinate(2-) <=> diphosphate(3-) + CO(2) + nicotinate beta-D-ribonucleotide | intracellular | 2.4.2.19 | EBL_c32490 | -
MNXR3870_i: Nicotinate D-ribonucleotide phosphohydrolase | nicotinate beta-D-ribonucleotide + H2O <=> beta-D-ribosylnicotinate + phosphate | intracellular | 3.1.3.5 | EBL_c08700 or EBL_c12630 or EBL_c28440 or EBL_c33760 | -
MNXR3856_i: Nicotinate D-ribonucleoside:orthophosphate ribosyltransferase | H(+) + nicotinate + alpha-D-ribose 1-phosphate(2-) <=> beta-D-ribosylnicotinate + phosphate | intracellular | 2.4.2.1 | EBL_c33640 | -
MNXR3836_i: ATP:nicotinamide-nucleotide adenylyltransferase | H(+) + nicotinate beta-D-ribonucleotide + ATP <=> diphosphate(3-) + deamido-NAD(2-) | intracellular | 2.7.7.1, 2.7.7.18 | EBL_c27250 | -
MNXR33034_i: Deamido-NAD+:L-glutamine amido-ligase (AMP-forming) | H2O + ATP + deamido-NAD(2-) + L-glutamine zwitterion <=> H(+) + diphosphate(3-) + AMP + NAD(+) + L-glutamate | intracellular | 6.3.1.5, 6.3.5.1 | EBL_c15750 | -
MNXR3745_i: NAD+ phosphohydrolase | H2O + NAD(+) <=> 2 H(+) + AMP + beta-nicotinamide D-ribonucleotide | intracellular | 3.6.1.22, 3.6.1.9, 6.5.1.2 | EBL_c37110 | -
MNXR3827_i: ATP:nicotinamide-nucleotide adenylyltransferase | H(+) + ATP + beta-nicotinamide D-ribonucleotide <=> diphosphate(3-) + NAD(+) | intracellular | 2.7.7.1, 2.7.7.18 | EBL_c27250 | -
MNXR3759_i: ATP:NAD+ 2'-phosphotransferase | H(+) + NADP(+) + ADP <=> ATP + NAD(+) | intracellular | 2.7.1.23 | EBL_c09480 or EBL_c22340 or EBL_c22350 or EBL_c38440 | -
MNXR3771_i: NADPH:NAD+ oxidoreductase | NADPH + NAD(+) <=> NADH(2-) + NADP(+) | intracellular | 1.6.1.1, 1.6.1.2 | EBL_c38440 or EBL_c22340 or EBL_c22350 or EBL_c09480 | -
MNXR55749_i: Nicotinate D-ribonucleotide:diphosphate phosphoribosyltransferase | H(+) + nicotinate + 5-phosphoribosyl diphosphate <=> diphosphate(3-) + nicotinate beta-D-ribonucleotide | intracellular | 2.4.2.11 | EBL_c24900 | -
MNXR15016_i: Nicotinamide ribonucleotide phosphohydrolase | H2O + beta-nicotinamide D-ribonucleotide <=> beta-nicotinamide D-riboside + phosphate | intracellular | 3.1.3.5 | EBL_c08700 or EBL_c12630 or EBL_c28440 or EBL_c33760 | -
MNXR4360_i: N-Ribosylnicotinamide:orthophosphate ribosyltransferase | H(+) + nicotinamide + alpha-D-ribose 1-phosphate(2-) <=> beta-nicotinamide D-riboside + phosphate | intracellular | 2.4.2.1 | EBL_c33640 | -
MNXR3835_i: Nicotinamide amidohydrolase | H2O + nicotinamide <=> NH4(+) + nicotinate | intracellular | 3.5.1.19 | EBL_c23510 | -
MNXR55871_i: glycerone phosphate:iminosuccinate alkyltransferase (cyclizing) | Iminoaspartate + glycerone phosphate <=> 2 H2O + quinolinate(2-) + phosphate | intracellular | 2.5.1.72 | EBL_c26460 | -

Genes: EBL_c27830, EBL_c05930, EBL_c09890, EBL_c37110, EBL_c26460, EBL_c32490, EBL_c08700, EBL_c12630, EBL_c28440, EBL_c33760, EBL_c33640, EBL_c27250, EBL_c15750, EBL_c24900, EBL_c23510, EBL_c09480, EBL_c22340, EBL_c22350, EBL_c38440